Tryptophan metabolism in Taylorella equigenitalis ATCC 35865
Subsystem of Path2Models BMID000000142776, a genome-scale metabolic model of Taylorella equigenitalis ATCC 35865. It holds 2 reactions and 2 genes.
The model assigns no subsystems; reactions are grouped by the KEGG pathway of their KEGG reaction, so a group may be only a fragment of its pathway. Arrows are two-way because the pipeline did not curate directions.

- 2 H(+) + 2 hydrogen peroxide + 2 superoxide + Cinnavalininate ⇌ 2 3-hydroxyanthranilate + 4 dioxygen in the intracellular. R02670 (EC 1.11.1.21, 1.11.1.6), encoded by KUI_1309. KEGG R02670.
- CoA + 2-oxoadipate(2-) + NAD(+) ⇌ NADH(2-) + CO(2) + glutaryl-CoA(5-) in the intracellular. 2-oxoadipate dehydrogenase complex (EC 1.2.1.52, 1.2.4.2, 1.8.1.4, 2.3.1.61), encoded by KUI_0703. KEGG R01933.

Genes: KUI_1309, KUI_0703